Aminopropylcadaverine Biosynthesis (SMP0470666)

Organism: Bacteroides sp. 4_3_47FAA
Category: Metabolite Pathway / Metabolic
Propagated by homology from SMP0002053

Description
Aminopropylcadaverine, a polyamine, is the final product of aminopropylcadaverine biosynthesis pathway. Polyamines are involved in protein synthesis, DNA and RNA related processes, as well as the facilitation of cell stress resistance and membrane integrity; therefore polyamines are essential for cell growth. In this pathway, L-lysine is produced by lysine biosynthesis, then lysine decarboxylase will convert L-lysine into cadaverine. In the final step, spermidine synthase will catalyze cadaverine and decarboxy-SAM to aminopropylcadaverine as well as 5'-Methylthioadenosine.